Pathway: Arginine biosynthesis - Herbaspirillum sp. DW155
KEGG pathway hew00220
Organism: Herbaspirillum sp. DW155 (Prokaryotes > Bacteria > Betaproteobacteria > Herbaspirillum)
The steps and any description are KEGG's general ones. This genome's genes are matched to them by orthology.
Class: Metabolism > Amino acid metabolism

Ornithine biosynthesis, glutamate => ornithine (module M00028, complete in this genome):
1) L-Glutamate => N-Acetyl-L-glutamate. Acetyl-CoA + L-Glutamate <=> CoA + N-Acetyl-L-glutamate (R00259, EC 2.3.1.1). Catalysed by glutamate N-acetyltransferase / amino-acid N-acetyltransferase: argJ (HBDW_03140); amino-acid N-acetyltransferase: argA (HBDW_35950).
2) N-Acetyl-L-glutamate => N-Acetyl-L-glutamate 5-phosphate. ATP + N-Acetyl-L-glutamate <=> ADP + N-Acetyl-L-glutamate 5-phosphate (R02649, EC 2.7.2.8). Catalysed by acetylglutamate kinase: argB (HBDW_44410).
3) N-Acetyl-L-glutamate 5-phosphate => N-Acetyl-L-glutamate 5-semialdehyde. N-Acetyl-L-glutamate 5-semialdehyde + Orthophosphate + NADP+ <=> N-Acetyl-L-glutamate 5-phosphate + NADPH + H+ (R03443, EC 1.2.1.38). Catalysed by N-acetyl-gamma-glutamyl-phosphate reductase: argC (HBDW_29270), argC (HBDW_39290).
4) N-Acetyl-L-glutamate 5-semialdehyde => N-Acetylornithine. N-Acetylornithine + 2-Oxoglutarate <=> N-Acetyl-L-glutamate 5-semialdehyde + L-Glutamate (R02283, EC 2.6.1.11). Catalysed by acetylornithine/N-succinyldiaminopimelate aminotransferase: HBDW_34480.
5) N-Acetylornithine => L-Ornithine. N-Acetylornithine + H2O <=> Acetate + L-Ornithine (R00669, EC 3.5.1.16). Catalysed by acetylornithine deacetylase: argE (HBDW_29110), argE (HBDW_33200). Alternatively: N-Acetylornithine + L-Glutamate <=> L-Ornithine + N-Acetyl-L-glutamate (R02282, EC 2.3.1.35). Catalysed by glutamate N-acetyltransferase / amino-acid N-acetyltransferase: argJ.

Arginine biosynthesis, ornithine => arginine (module M00844, complete in this genome):
1) Carbamoyl phosphate + L-Ornithine => L-Citrulline. Carbamoyl phosphate + L-Ornithine <=> Orthophosphate + L-Citrulline (R01398, EC 2.1.3.3). Catalysed by ornithine carbamoyltransferase: argF (HBDW_13290).
2) L-Citrulline + L-Aspartate => N-(L-Arginino)succinate. ATP + L-Citrulline + L-Aspartate <=> AMP + Diphosphate + N-(L-Arginino)succinate (R01954, EC 6.3.4.5). Catalysed by argininosuccinate synthase: argG (HBDW_13280).
3) N-(L-Arginino)succinate => L-Arginine + Fumarate. N-(L-Arginino)succinate <=> Fumarate + L-Arginine (R01086, EC 4.3.2.1). Catalysed by argininosuccinate lyase: HBDW_11650, argH (HBDW_30050).

Further reactions:
- N-Acetyl-L-citrulline => L-Citrulline. N-Acetyl-L-citrulline + H2O <=> Acetate + L-Citrulline (R09107, EC 3.5.1.16). Catalysed by acetylornithine deacetylase: argE.
- L-Glutamine => Carbamoyl phosphate. 2 ATP + L-Glutamine + HCO3- + H2O <=> 2 ADP + Orthophosphate + L-Glutamate + Carbamoyl phosphate (R00575, EC 6.3.5.5). Catalysed by carbamoyl-phosphate synthase large subunit: carB (HBDW_12720); carbamoyl-phosphate synthase small subunit: carA (HBDW_12710).
- L-Arginine => L-Ornithine + Urea. L-Arginine + H2O <=> L-Ornithine + Urea (R00551, EC 3.5.3.1). Catalysed by arginase: rocF (HBDW_00640).
- L-Glutamate <=> Ammonia. L-Glutamate + NAD+ + H2O <=> 2-Oxoglutarate + Ammonia + NADH + H+ (R00243, EC 1.4.1.3). Catalysed by glutamate dehydrogenase (NAD(P)+): HBDW_39400.
- L-Glutamate <=> Ammonia. L-Glutamate + NADP+ + H2O <=> 2-Oxoglutarate + Ammonia + NADPH + H+ (R00248, EC 1.4.1.3). Catalysed by glutamate dehydrogenase (NAD(P)+): HBDW_39400.
- L-Glutamine => Ammonia. L-Glutamine + H2O <=> L-Glutamate + Ammonia (R00256, EC 6.3.5.5). Catalysed by carbamoyl-phosphate synthase large subunit: carB; carbamoyl-phosphate synthase small subunit: carA.
- Urea <=> Urea-1-carboxylate. ATP + Urea + HCO3- <=> ADP + Orthophosphate + Urea-1-carboxylate (R00774, EC 6.3.4.6). Catalysed by urea/guanidine carboxylase: uca (HBDW_46130).
- Urea-1-carboxylate => CO2. Urea-1-carboxylate + H2O <=> 2 CO2 + 2 Ammonia (R00005, EC 3.5.1.54). Catalysed by allophanate hydrolase: atzF (HBDW_13120), atzF (HBDW_46120).
- Urea => Ammonia + HCO3-. Urea + 2 H2O <=> HCO3- + 2 Ammonia (R13420, EC 3.5.1.5). Catalysed by urease subunit alpha: ureC (HBDW_48300); urease subunit beta: HBDW_48310; urease subunit gamma: HBDW_48320.
- 2-Oxoglutarate => L-Glutamate. L-Alanine + 2-Oxoglutarate <=> Pyruvate + L-Glutamate (R00258, EC 2.6.1.2). Catalysed by alanine-synthesizing transaminase: HBDW_20270.

Modules complete in this genome:
- Ornithine biosynthesis, glutamate => ornithine (M00028)
- Arginine biosynthesis, ornithine => arginine (M00844)
